One subsystem of 34062.3 (emmamglass/ProbioticsAndWomensHealth), a genome-scale metabolic model of Faucicola osloensis: 3 reactions and 7 genes.
The model file names no subsystems; reactions are grouped by the subsystem or pathway that their identifiers have in BiGG, VMH, KEGG or MetaCyc, so a group may be only a fragment of its pathway.
Identifiers like fnu:FN1424 are KEGG genes, often of other species, which seem to stand in for this genome's matching genes.

1. Acyl-Coa Oxidase, EC 1.3.3.6
   Hexanoyl-CoA + O2 -> H2O2 + (2E)-Hexenoyl-CoA  (cytosol)
   Genes: fnu:FN1424 or fre:Franean1_4497 or ret:RHE_CH00557 or mos:AXE82_04775 or bmb:BruAb1_1314 or mos:AXE82_10725 or bme:BMEII0495

2. Acyl-Coa Oxidase, EC 1.3.3.6
   Myristoyl-CoA + O2 -> H2O2 + (2E)-Tetradecenoyl-CoA  (cytosol)
   Genes: fre:Franean1_4497 or ret:RHE_CH00557 or mos:AXE82_04775 or mos:AXE82_10725 or bme:BMEII0495

3. Acyl-Coa Oxidase, EC 1.3.3.6
   O2 + Palmitoyl-CoA -> H2O2 + (2E)-Hexadecenoyl-CoA  (cytosol)
   Genes: fre:Franean1_4497 or ret:RHE_CH00557 or mos:AXE82_04775 or mos:AXE82_10725 or bme:BMEII0495

Genes: fnu:FN1424, fre:Franean1_4497, ret:RHE_CH00557, mos:AXE82_04775, bmb:BruAb1_1314, mos:AXE82_10725, bme:BMEII0495

Subsystem: fatty acid beta-oxidation II (peroxisome)